AGORA 1.03 Barnesiella intestinihominis YIT 11860: Fatty acid synthesis
Organism: Barnesiella intestinihominis YIT 11860
104 reactions and 8 genes.

reaction | equation | compartment | EC | gene rule | PMID
2-methylpropionyl-ACPmalonyl-[acyl-carrier-protein] C-acyltransferase (decarboxylating) | 2-methylpropionyl-ACP,isobutyryl-ACP + H+ + Malonyl-[acyl-carrier protein] => 4-methyl-3-oxo-pentanoyl-ACP + acyl carrier protein + CO2 | cytosol | - | g.27473.CDS.1135 and g.27473.CDS.1963 | -
4-methyl-3-oxo-pentanoyl-ACPNADP+ oxidoreductase | 4-methyl-3-oxo-pentanoyl-ACP + H+ + NADPH <=> 4-methyl-3-hydroxy-pentanoyl-ACP + NADP+ | cytosol | - | g.27473.CDS.1940 | -
acyl-[acyl-carrier-protein] synthetase  (n-C12:0) | acyl carrier protein + ATP + laurate => AMP + Dodecanoyl-ACP (n-C12:0ACP) + Diphosphate | cytosol | 6.2.1. | - | -
3-oxoacyl-[acyl-carrier-protein] synthase (n-C14:0) | Dodecanoyl-ACP (n-C12:0ACP) + H+ + Malonyl-[acyl-carrier protein] => 3-Oxotetradecanoyl-[acyl-carrier protein] + acyl carrier protein + CO2 | cytosol | 2.3.1.86 | g.27473.CDS.1135 and g.27473.CDS.1963 | -
3-oxoacyl-[acyl-carrier-protein] reductase (n-C14:0) | 3-Oxotetradecanoyl-[acyl-carrier protein] + H+ + NADPH <=> (R)-3-Hydroxytetradecanoyl-[acyl-carrier protein] + NADP+ | cytosol | 1.1.1.100, 2.3.1.-, 2.3.1.85 | g.27473.CDS.1940 | -
3-methylbutanoyl-ACPmalonyl-[acyl-carrier-protein] C-acyltransferase (decarboxylating) | 3-methylbutanoyl-ACP,isovaleryl-ACP + H+ + Malonyl-[acyl-carrier protein] => 5-methyl-3-oxo-hexanoyl-ACP + acyl carrier protein + CO2 | cytosol | - | g.27473.CDS.1135 and g.27473.CDS.1963 | -
5-methyl-3-oxo-hexanoyl-ACPNADP+ oxidoreductase | 5-methyl-3-oxo-hexanoyl-ACP + H+ + NADPH <=> 5-methyl-3-hydroxy-hexanoyl-ACP + NADP+ | cytosol | - | g.27473.CDS.1940 | -
5-methyl-3-hydroxy-hexanoyl-ACP hydro-lyase | 5-methyl-3-hydroxy-hexanoyl-ACP => 5-methyl-trans-hex-2-enoyl-ACP + H2O | cytosol | - | - | -
5-methyl-trans-hex-2-enoyl-ACPNAD+ oxidoreductase (A-specific) | 5-methyl-trans-hex-2-enoyl-ACP + H+ + NADH => 5-methyl-hexanoyl-ACP + NAD+ | cytosol | - | g.27473.CDS.395 | -
5-methyl-hexanoyl-ACPmalonyl-[acyl-carrier-protein] C-acyltransferase (decarboxylating) | 5-methyl-hexanoyl-ACP + H+ + Malonyl-[acyl-carrier protein] => 7-methyl-3-oxo-octanoyl-ACP + acyl carrier protein + CO2 | cytosol | - | g.27473.CDS.1135 and g.27473.CDS.1963 | -
7-methyl-3-oxo-octanoyl-ACPNADP+ oxidoreductase | 7-methyl-3-oxo-octanoyl-ACP + H+ + NADPH <=> 7-methyl-3-hydroxy-octanoyl-ACP + NADP+ | cytosol | - | g.27473.CDS.1940 | -
7-methyl-3-hydroxy-octanoyl-ACP hydro-lyase | 7-methyl-3-hydroxy-octanoyl-ACP => 7-methyl-trans-oct-2-enoyl-ACP + H2O | cytosol | - | - | -
7-methyl-trans-oct-2-enoyl-ACPNAD+ oxidoreductase (A-specific) | 7-methyl-trans-oct-2-enoyl-ACP + H+ + NADH => 7-methyl-octanoyl-ACP + NAD+ | cytosol | - | g.27473.CDS.395 | -
7-methyl-octanoyl-ACPmalonyl-[acyl-carrier-protein] C-acyltransferase (decarboxylating) | 7-methyl-octanoyl-ACP + H+ + Malonyl-[acyl-carrier protein] => 9-methyl-3-oxo-decanoyl-ACP + acyl carrier protein + CO2 | cytosol | - | g.27473.CDS.1135 and g.27473.CDS.1963 | -
9-methyl-3-oxo-decanoyl-ACPNADP+ oxidoreductase | 9-methyl-3-oxo-decanoyl-ACP + H+ + NADPH <=> 9-methyl-3-hydroxy-decanoyl-ACP + NADP+ | cytosol | - | g.27473.CDS.1940 | -
9-methyl-3-hydroxy-decanoyl-ACP hydro-lyase | 9-methyl-3-hydroxy-decanoyl-ACP => 9-methyl-trans-dec-2-enoyl-ACP + H2O | cytosol | - | - | -
9-methyl-trans-dec-2-enoyl-ACPNAD+ oxidoreductase (A-specific) | 9-methyl-trans-dec-2-enoyl-ACP + H+ + NADH => 9-methyl-decanoyl-ACP + NAD+ | cytosol | - | g.27473.CDS.395 | -
9-methyl-decanoyl-ACPmalonyl-[acyl-carrier-protein] C-acyltransferase (decarboxylating) | 9-methyl-decanoyl-ACP + H+ + Malonyl-[acyl-carrier protein] => 11-methyl-3-oxo-dodecanoyl-ACP + acyl carrier protein + CO2 | cytosol | - | g.27473.CDS.1135 and g.27473.CDS.1963 | -
11-methyl-3-oxo-dodecanoyl-ACPNADP+ oxidoreductase | 11-methyl-3-oxo-dodecanoyl-ACP + H+ + NADPH <=> 11-methyl-3-hydroxy-dodecanoyl-ACP + NADP+ | cytosol | - | g.27473.CDS.1940 | -
11-methyl-3-hydroxy-dodecanoyl-ACP hydro-lyase | 11-methyl-3-hydroxy-dodecanoyl-ACP => 11-methyl-trans-dodec-2-enoyl-ACP + H2O | cytosol | - | - | -
11-methyl-trans-dodec-2-enoyl-ACPNAD+ oxidoreductase (A-specific) | 11-methyl-trans-dodec-2-enoyl-ACP + H+ + NADH => 11-methyl-dodecanoyl-ACP + NAD+ | cytosol | - | g.27473.CDS.395 | -
11-methyl-dodecanoyl-ACPmalonyl-[acyl-carrier-protein] C-acyltransferase (decarboxylating) | 11-methyl-dodecanoyl-ACP + H+ + Malonyl-[acyl-carrier protein] => 13-methyl-3-oxo-tetra-decanoyl-ACP + acyl carrier protein + CO2 | cytosol | - | g.27473.CDS.1135 and g.27473.CDS.1963 | -
13-methyl-3-oxo-tetra-decanoyl-ACPNADP+ oxidoreductase | 13-methyl-3-oxo-tetra-decanoyl-ACP + H+ + NADPH <=> 13-methyl-3-hydroxy-tetra-decanoyl-ACP + NADP+ | cytosol | - | g.27473.CDS.1940 | -
13-methyl-3-hydroxy-tetra-decanoyl-ACP hydro-lyase | 13-methyl-3-hydroxy-tetra-decanoyl-ACP => 13-methyl-trans-tetra-dec-2-enoyl-ACP + H2O | cytosol | - | - | -
13-methyl-trans-tetra-dec-2-enoyl-ACPNAD+ oxidoreductase (A-specific) | 13-methyl-trans-tetra-dec-2-enoyl-ACP + H+ + NADH => 13-methyl-tetra-decanoyl-ACP + NAD+ | cytosol | - | g.27473.CDS.395 | -
13-methyl-tetra-decanoyl-ACPmalonyl-[acyl-carrier-protein] C-acyltransferase (decarboxylating) | 13-methyl-tetra-decanoyl-ACP + H+ + Malonyl-[acyl-carrier protein] => 15-methyl-3-oxo-hexa-decanoyl-ACP + acyl carrier protein + CO2 | cytosol | - | g.27473.CDS.1135 and g.27473.CDS.1963 | -
15-methyl-3-oxo-hexa-decanoyl-ACPNADP+ oxidoreductase | 15-methyl-3-oxo-hexa-decanoyl-ACP + H+ + NADPH <=> 15-methyl-3-hydroxy-hexa-decanoyl-ACP + NADP+ | cytosol | - | g.27473.CDS.1940 | -
15-methyl-3-hydroxy-hexa-decanoyl-ACP hydro-lyase | 15-methyl-3-hydroxy-hexa-decanoyl-ACP => 15-methyl-trans-hexa-dec-2-enoyl-ACP + H2O | cytosol | - | - | -
15-methyl-trans-hexa-dec-2-enoyl-ACPNAD+ oxidoreductase (A-specific) | 15-methyl-trans-hexa-dec-2-enoyl-ACP + H+ + NADH => 15-methyl-hexa-decanoyl-ACP + NAD+ | cytosol | - | g.27473.CDS.395 | -
4-methyl-3-oxo-hexanoyl-ACPmalonyl-[acyl-carrier-protein] C-acyltransferase (decarboxylating) | 2-methylbutanoyl-ACP,2-methylbutyryl-ACP + H+ + Malonyl-[acyl-carrier protein] => 4-methyl-3-oxo-hexanoyl-ACP + acyl carrier protein + CO2 | cytosol | - | g.27473.CDS.1135 and g.27473.CDS.1963 | -
4-methyl-3-oxo-hexanoyl-ACPNADP+ oxidoreductase | 4-methyl-3-oxo-hexanoyl-ACP + H+ + NADPH <=> 4-methyl-3-hydroxy-hexanoyl-ACP + NADP+ | cytosol | - | g.27473.CDS.1940 | -
4-methyl-3-hydroxy-hexanoyl-ACP hydro-lyase | 4-methyl-3-hydroxy-hexanoyl-ACP => 4-methyl-trans-hex-2-enoyl-ACP + H2O | cytosol | - | - | -
4-methyl-trans-hex-2-enoyl-ACPNAD+ oxidoreductase (A-specific) | 4-methyl-trans-hex-2-enoyl-ACP + H+ + NADH => 4-methyl-hexanoyl-ACP + NAD+ | cytosol | - | g.27473.CDS.395 | -
4-methyl-hexanoyl-ACPmalonyl-[acyl-carrier-protein] C-acyltransferase (decarboxylating) | 4-methyl-hexanoyl-ACP + H+ + Malonyl-[acyl-carrier protein] => 6-methyl-3-oxo-octanoyl-ACP + acyl carrier protein + CO2 | cytosol | - | g.27473.CDS.1135 and g.27473.CDS.1963 | -
6-methyl-3-oxo-octanoyl-ACPNADP+ oxidoreductase | 6-methyl-3-oxo-octanoyl-ACP + H+ + NADPH <=> 6-methyl-3-hydroxy-octanoyl-ACP + NADP+ | cytosol | - | g.27473.CDS.1940 | -
6-methyl-3-hydroxy-octanoyl-ACP hydro-lyase | 6-methyl-3-hydroxy-octanoyl-ACP => 6-methyl-trans-oct-2-enoyl-ACP + H2O | cytosol | - | - | -
6-methyl-trans-oct-2-enoyl-ACPNAD+ oxidoreductase (A-specific) | 6-methyl-trans-oct-2-enoyl-ACP + H+ + NADH => 6-methyl-octanoyl-ACP + NAD+ | cytosol | - | g.27473.CDS.395 | -
6-methyl-octanoyl-ACPmalonyl-[acyl-carrier-protein] C-acyltransferase (decarboxylating) | 6-methyl-octanoyl-ACP + H+ + Malonyl-[acyl-carrier protein] => 8-methyl-3-oxo-decanoyl-ACP + acyl carrier protein + CO2 | cytosol | - | g.27473.CDS.1135 and g.27473.CDS.1963 | -
8-methyl-3-oxo-decanoyl-ACPNADP+ oxidoreductase | 8-methyl-3-oxo-decanoyl-ACP + H+ + NADPH <=> 8-methyl-3-hydroxy-decanoyl-ACP + NADP+ | cytosol | - | g.27473.CDS.1940 | -
8-methyl-3-hydroxy-decanoyl-ACP hydro-lyase | 8-methyl-3-hydroxy-decanoyl-ACP => 8-methyl-trans-dec-2-enoyl-ACP + H2O | cytosol | - | - | -
8-methyl-trans-dec-2-enoyl-ACPNAD+ oxidoreductase (A-specific) | 8-methyl-trans-dec-2-enoyl-ACP + H+ + NADH => 8-methyl-decanoyl-ACP + NAD+ | cytosol | - | g.27473.CDS.395 | -
8-methyl-decanoyl-ACPmalonyl-[acyl-carrier-protein] C-acyltransferase (decarboxylating) | 8-methyl-decanoyl-ACP + H+ + Malonyl-[acyl-carrier protein] => 10-methyl-3-oxo-dodecanoyl-ACP + acyl carrier protein + CO2 | cytosol | - | g.27473.CDS.1135 and g.27473.CDS.1963 | -
10-methyl-3-oxo-dodecanoyl-ACPNADP+ oxidoreductase | 10-methyl-3-oxo-dodecanoyl-ACP + H+ + NADPH <=> 10-methyl-3-hydroxy-dodecanoyl-ACP + NADP+ | cytosol | - | g.27473.CDS.1940 | -
10-methyl-3-hydroxy-dodecanoyl-ACP hydro-lyase | 10-methyl-3-hydroxy-dodecanoyl-ACP => 10-methyl-trans-dodec-2-enoyl-ACP + H2O | cytosol | - | - | -
10-methyl-trans-dodec-2-enoyl-ACPNAD+ oxidoreductase (A-specific) | 10-methyl-trans-dodec-2-enoyl-ACP + H+ + NADH => 10-methyl-dodecanoyl-ACP + NAD+ | cytosol | - | g.27473.CDS.395 | -
10-methyl-dodecanoyl-ACPmalonyl-[acyl-carrier-protein] C-acyltransferase (decarboxylating) | 10-methyl-dodecanoyl-ACP + H+ + Malonyl-[acyl-carrier protein] => 12-methyl-3-oxo-tetra-decanoyl-ACP + acyl carrier protein + CO2 | cytosol | - | g.27473.CDS.1135 and g.27473.CDS.1963 | -
12-methyl-3-oxo-tetra-decanoyl-ACPNADP+ oxidoreductase | 12-methyl-3-oxo-tetra-decanoyl-ACP + H+ + NADPH <=> 12-methyl-3-hydroxy-tetra-decanoyl-ACP + NADP+ | cytosol | - | g.27473.CDS.1940 | -
12-methyl-3-hydroxy-tetra-decanoyl-ACP hydro-lyase | 12-methyl-3-hydroxy-tetra-decanoyl-ACP => 12-methyl-trans-tetra-dec-2-enoyl-ACP + H2O | cytosol | - | - | -
12-methyl-trans-tetra-dec-2-enoyl-ACPNAD+ oxidoreductase (A-specific) | 12-methyl-trans-tetra-dec-2-enoyl-ACP + H+ + NADH => 12-methyl-tetra-decanoyl-ACP + NAD+ | cytosol | - | g.27473.CDS.395 | -
12-methyl-tetra-decanoyl-ACPmalonyl-[acyl-carrier-protein] C-acyltransferase (decarboxylating) | 12-methyl-tetra-decanoyl-ACP + H+ + Malonyl-[acyl-carrier protein] => 14-methyl-3-oxo-hexa-decanoyl-ACP + acyl carrier protein + CO2 | cytosol | - | g.27473.CDS.1135 and g.27473.CDS.1963 | -
14-methyl-3-oxo-hexa-decanoyl-ACPNADP+ oxidoreductase | 14-methyl-3-oxo-hexa-decanoyl-ACP + H+ + NADPH <=> 14-methyl-3-hydroxy-hexa-decanoyl-ACP + NADP+ | cytosol | - | g.27473.CDS.1940 | -
14-methyl-3-hydroxy-hexa-decanoyl-ACP hydro-lyase | 14-methyl-3-hydroxy-hexa-decanoyl-ACP => 14-methyl-trans-hexa-dec-2-enoyl-ACP + H2O | cytosol | - | - | -
14-methyl-trans-hexa-dec-2-enoyl-ACPNAD+ oxidoreductase (A-specific) | 14-methyl-trans-hexa-dec-2-enoyl-ACP + H+ + NADH => 14-methyl-hexa-decanoyl-ACP + NAD+ | cytosol | - | g.27473.CDS.395 | -
enoyl-[acyl-carrier-protein] reductase (NADH) (n-C10:0) | H+ + NADH + trans-Dec-2-enoyl-[acyl-carrier protein] => Decanoyl-ACP (n-C10:0ACP) + NAD+ | cytosol | 2.3.1.- | g.27473.CDS.395 | -
3-oxoacyl-[acyl-carrier-protein] synthase (n-C12:0) | Decanoyl-ACP (n-C10:0ACP) + H+ + Malonyl-[acyl-carrier protein] => 3-Oxododecanoyl-[acyl-carrier protein] + acyl carrier protein + CO2 | cytosol | 2.3.1.86 | g.27473.CDS.1135 and g.27473.CDS.1963 | -
3-oxoacyl-[acyl-carrier-protein] reductase (n-C12:0) | 3-Oxododecanoyl-[acyl-carrier protein] + H+ + NADPH <=> (R)-3-Hydroxydodecanoyl-[acyl-carrier protein] + NADP+ | cytosol | 1.1.1.100, 2.3.1.-, 2.3.1.85 | g.27473.CDS.1940 | -
10-methyl-trans-undec-2-enoyl-ACPNAD+ oxidoreductase (A-specific) | 10-methyl-trans-undec-2-enoyl-ACP + H+ + NADH => 10-methyl-undecanoyl-ACP + NAD+ | cytosol | - | g.27473.CDS.395 | -
10-methyl-undecanoyl-ACPmalonyl-[acyl-carrier-protein] C-acyltransferase (decarboxylating) | 10-methyl-undecanoyl-ACP + H+ + Malonyl-[acyl-carrier protein] => 12-methyl-3-oxo-tridecanoyl-ACP + acyl carrier protein + CO2 | cytosol | - | g.27473.CDS.1135 and g.27473.CDS.1963 | -
12-methyl-3-oxo-tridecanoyl-ACPNADP+ oxidoreductase | 12-methyl-3-oxo-tridecanoyl-ACP + H+ + NADPH <=> 12-methyl-3-hydroxy-tridecanoyl-ACP + NADP+ | cytosol | - | g.27473.CDS.1940 | -
enoyl-[acyl-carrier-protein] reductase (NADH) (n-C12:0) | H+ + NADH + trans-Dodec-2-enoyl-[acyl-carrier protein] => Dodecanoyl-ACP (n-C12:0ACP) + NAD+ | cytosol | 2.3.1.- | g.27473.CDS.395 | -
12-methyl-trans-tridec-2-enoyl-ACPNAD+ oxidoreductase (A-specific) | 12-methyl-trans-tridec-2-enoyl-ACP + H+ + NADH => 12-methyl-tridecanoyl-ACP + NAD+ | cytosol | - | g.27473.CDS.395 | -
12-methyl-tridecanoyl-ACPmalonyl-[acyl-carrier-protein] C-acyltransferase (decarboxylating) | 12-methyl-tridecanoyl-ACP + H+ + Malonyl-[acyl-carrier protein] => 14-methyl-3-oxo-pentadecanoyl-ACP + acyl carrier protein + CO2 | cytosol | - | g.27473.CDS.1135 and g.27473.CDS.1963 | -
14-methyl-3-oxo-pentadecanoyl-ACPNADP+ oxidoreductase | 14-methyl-3-oxo-pentadecanoyl-ACP + H+ + NADPH <=> 14-methyl-3-hydroxy-pentadecanoyl-ACP + NADP+ | cytosol | - | g.27473.CDS.1940 | -
enoyl-[acyl-carrier-protein] reductase (NADH) (n-C14:0) | H+ + NADH + trans-Tetradec-2-enoyl-[acyl-carrier protein] => Myristoyl-ACP (n-C14:0ACP) + NAD+ | cytosol | 2.3.1.- | g.27473.CDS.395 | -
3-oxoacyl-[acyl-carrier-protein] synthase (n-C16:0) | H+ + Malonyl-[acyl-carrier protein] + Myristoyl-ACP (n-C14:0ACP) => 3-Oxohexadecanoyl-[acyl-carrier protein] + acyl carrier protein + CO2 | cytosol | 2.3.1.86 | g.27473.CDS.1135 and g.27473.CDS.1963 | -
3-oxoacyl-[acyl-carrier-protein] reductase (n-C16:0) | 3-Oxohexadecanoyl-[acyl-carrier protein] + H+ + NADPH <=> R-3-hydroxypalmitoyl-[acyl-carrier protein] + NADP+ | cytosol | 1.1.1.100, 2.3.1.-, 2.3.1.85 | g.27473.CDS.1940 | -
3-hydroxy-palmetoyl-ACP synthesis | 2 H+ + Malonyl-[acyl-carrier protein] + Myristoyl-ACP (n-C14:0ACP) + NADPH => R-3-hydroxypalmitoyl-[acyl-carrier protein] + acyl carrier protein + CO2 + NADP+ | cytosol | - | - | -
14-methyl-trans-pentadec-2-enoyl-ACPNAD+ oxidoreductase (A-specific) | 14-methyl-trans-pentadec-2-enoyl-ACP + H+ + NADH => 14-methyl-pentadecanoyl-ACP + NAD+ | cytosol | - | g.27473.CDS.395 | -
enoyl-[acyl-carrier-protein] reductase (NADH) (n-C16:0) | H+ + NADH + trans-Hexadec-2-enoyl-[acyl-carrier protein] => NAD+ + Palmitoyl-ACP (n-C16:0ACP) | cytosol | 1.3.1.9 | g.27473.CDS.395 | -
3-oxoacyl-[acyl-carrier-protein] synthase (n-C18:0) | H+ + Malonyl-[acyl-carrier protein] + Palmitoyl-ACP (n-C16:0ACP) => 3-Oxooctadecanoyl-[acyl-carrier protein] + acyl carrier protein + CO2 | cytosol | 2.3.1.41 | g.27473.CDS.1135 and g.27473.CDS.1963 | -
3-oxoacyl-[acyl-carrier-protein] reductase (n-C18:0) | 3-Oxooctadecanoyl-[acyl-carrier protein] + H+ + NADPH <=> (R)-3-Hydroxyoctadecanoyl-[acyl-carrier protein] + NADP+ | cytosol | 1.1.1.100 | g.27473.CDS.1940 | -
enoyl-[acyl-carrier-protein] reductase (NADH) (n-C18:0) | H+ + NADH + trans-octadec-2-enoyl-[acyl-carrier protein] => NAD+ + Octadecanoyl-ACP (n-C18:0ACP) | cytosol | 1.3.1.9 | g.27473.CDS.395 | -
enoyl-[acyl-carrier-protein] reductase (NADH) (n-C4:0) | But-2-enoyl-[acyl-carrier protein] + H+ + NADH => Butyryl-ACP (n-C4:0ACP) + NAD+ | cytosol | 2.3.1.- | g.27473.CDS.395 | -
3-oxoacyl-[acyl-carrier-protein] synthase (n-C6:0) | Butyryl-ACP (n-C4:0ACP) + H+ + Malonyl-[acyl-carrier protein] => 3-Oxohexanoyl-[acyl-carrier protein] + acyl carrier protein + CO2 | cytosol | 2.3.1.86 | g.27473.CDS.1135 and g.27473.CDS.1963 | -
3-oxoacyl-[acyl-carrier-protein] reductase (n-C6:0) | 3-Oxohexanoyl-[acyl-carrier protein] + H+ + NADPH <=> (R)-3-Hydroxyhexanoyl-[acyl-carrier protein] + NADP+ | cytosol | 1.1.1.100, 2.3.1.-, 2.3.1.85 | g.27473.CDS.1940 | -
4-methyl-trans-pent-2-enoyl-ACPNAD+ oxidoreductase (A-specific) | 4-methyl-trans-pent-2-enoyl-ACP + H+ + NADH => 4-methyl-pentanoyl-ACP + NAD+ | cytosol | - | g.27473.CDS.395 | -
4-methyl-pentanoyl-ACPmalonyl-[acyl-carrier-protein] C-acyltransferase (decarboxylating) | 4-methyl-pentanoyl-ACP + H+ + Malonyl-[acyl-carrier protein] => 6-methyl-3-oxo-heptanoyl-ACP + acyl carrier protein + CO2 | cytosol | - | g.27473.CDS.1135 and g.27473.CDS.1963 | -
6-methyl-3-oxo-heptanoyl-ACPNADP+ oxidoreductase | 6-methyl-3-oxo-heptanoyl-ACP + H+ + NADPH <=> 6-methyl-3-hydroxy-heptanoyl-ACP + NADP+ | cytosol | - | g.27473.CDS.1940 | -
enoyl-[acyl-carrier-protein] reductase (NADH) (n-C6:0) | H+ + NADH + trans-Hex-2-enoyl-[acyl-carrier protein] => Hexanoyl-ACP (n-C6:0ACP) + NAD+ | cytosol | 2.3.1.- | g.27473.CDS.395 | -
3-oxoacyl-[acyl-carrier-protein] synthase (n-C8:0) | H+ + Hexanoyl-ACP (n-C6:0ACP) + Malonyl-[acyl-carrier protein] => 3-Oxooctanoyl-[acyl-carrier protein] + acyl carrier protein + CO2 | cytosol | 2.3.1.86 | g.27473.CDS.1135 and g.27473.CDS.1963 | -
3-oxoacyl-[acyl-carrier-protein] reductase (n-C8:0) | 3-Oxooctanoyl-[acyl-carrier protein] + H+ + NADPH <=> (R)-3-Hydroxyoctanoyl-[acyl-carrier protein] + NADP+ | cytosol | 1.1.1.100, 2.3.1.-, 2.3.1.85 | g.27473.CDS.1940 | -
6-methyl-trans-hept-2-enoyl-ACPNAD+ oxidoreductase (A-specific) | 6-methyl-trans-hept-2-enoyl-ACP + H+ + NADH => 6-methyl-heptanoyl-ACP + NAD+ | cytosol | - | g.27473.CDS.395 | -
6-methyl-heptanoyl-ACPmalonyl-[acyl-carrier-protein] C-acyltransferase (decarboxylating) | 6-methyl-heptanoyl-ACP + H+ + Malonyl-[acyl-carrier protein] => 8-methyl-3-oxo-nonanoyl-ACP + acyl carrier protein + CO2 | cytosol | - | g.27473.CDS.1135 and g.27473.CDS.1963 | -
8-methyl-3-oxo-nonanoyl-ACPNADP+ oxidoreductase | 8-methyl-3-oxo-nonanoyl-ACP + H+ + NADPH <=> 8-methyl-3-hydroxy-nonanoyl-ACP + NADP+ | cytosol | - | g.27473.CDS.1940 | -
enoyl-[acyl-carrier-protein] reductase (NADH) (n-C8:0) | H+ + NADH + trans-Oct-2-enoyl-[acyl-carrier protein] => NAD+ + Octanoyl-ACP (n-C8:0ACP) | cytosol | 2.3.1.- | g.27473.CDS.395 | -
3-oxoacyl-[acyl-carrier-protein] synthase (n-C10:0) | H+ + Malonyl-[acyl-carrier protein] + Octanoyl-ACP (n-C8:0ACP) => 3-Oxodecanoyl-[acyl-carrier protein] + acyl carrier protein + CO2 | cytosol | 2.3.1.86 | g.27473.CDS.1135 and g.27473.CDS.1963 | -
3-oxoacyl-[acyl-carrier-protein] reductase (n-C10:0) | 3-Oxodecanoyl-[acyl-carrier protein] + H+ + NADPH <=> (R)-3-Hydroxydecanoyl-[acyl-carrier protein] + NADP+ | cytosol | 1.1.1.100, 2.3.1.-, 2.3.1.85 | g.27473.CDS.1940 | -
8-methyl-trans-non-2-enoyl-ACPNAD+ oxidoreductase (A-specific) | 8-methyl-trans-non-2-enoyl-ACP + H+ + NADH => 8-methyl-nonanoyl-ACP + NAD+ | cytosol | - | g.27473.CDS.395 | -
8-methyl-nonanoyl-ACPmalonyl-[acyl-carrier-protein] C-acyltransferase (decarboxylating) | 8-methyl-nonanoyl-ACP + H+ + Malonyl-[acyl-carrier protein] => 10-methyl-3-oxo-undecanoyl-ACP + acyl carrier protein + CO2 | cytosol | - | g.27473.CDS.1135 and g.27473.CDS.1963 | -
10-methyl-3-oxo-undecanoyl-ACPNADP+ oxidoreductase | 10-methyl-3-oxo-undecanoyl-ACP + H+ + NADPH <=> 10-methyl-3-hydroxy-undecanoyl-ACP + NADP+ | cytosol | - | g.27473.CDS.1940 | -
fatty-acid--CoA ligase (tetradecanoate) | ATP + CoA + tetradecanoate (n-C14:0) <=> AMP + Diphosphate + Tetradecanoyl-CoA (n-C14:0CoA) | cytosol | - | g.27473.CDS.1729 or g.27473.CDS.2644 or g.27473.CDS.738 or g.27473.CDS.2053 | -
fatty-acid--CoA ligase (hexadecanoate) | ATP + CoA + Hexadecanoate (n-C16:0) <=> AMP + Palmitoyl-CoA (n-C16:0CoA) + Diphosphate | cytosol | 6.2.1.3 | g.27473.CDS.1729 or g.27473.CDS.2644 or g.27473.CDS.738 or g.27473.CDS.2053 | -
Fatty-Acid- Coenzyme A Ligase (Hexadecenoate) | ATP + CoA + Hexadecenoate (n-C16:1) <=> AMP + Hexadecenoyl-CoA (n-C16:1CoA) + Diphosphate | cytosol | - | g.27473.CDS.1729 or g.27473.CDS.2644 or g.27473.CDS.738 or g.27473.CDS.2053 | -
fatty-acid--CoA ligase (octadecanoate) | ATP + CoA + octadecanoate (n-C18:0) <=> AMP + Diphosphate + Stearoyl-CoA (n-C18:0CoA) | cytosol | 6.2.1.3 | g.27473.CDS.1729 or g.27473.CDS.2644 or g.27473.CDS.738 or g.27473.CDS.2053 | -
fatty-acid--CoA ligase (octadecenoate) | ATP + CoA + octadecenoate (n-C18:1) <=> AMP + Octadecenoyl-CoA (n-C18:1CoA) + Diphosphate | cytosol | - | g.27473.CDS.1729 or g.27473.CDS.2644 or g.27473.CDS.738 or g.27473.CDS.2053 | -
fatty-acid--CoA ligase (ANTEISO15) | ATP + CoA + Fatty acid (Anteiso-C15:0) <=> fa4coa,Anteiso-C15:0 CoA Anteisopentadecanoyl-CoA + AMP + Diphosphate | cytosol | - | g.27473.CDS.1729 or g.27473.CDS.2644 or g.27473.CDS.738 or g.27473.CDS.2053 | -
fatty-acid--CoA ligase (ANTEISO17) | ATP + CoA + Fatty acid (Anteiso-C17:0) <=> fa12coa,Anteiso-C17:0 CoA Anteisoheptadecanoyl-CoA + AMP + Diphosphate | cytosol | - | g.27473.CDS.1729 or g.27473.CDS.2644 or g.27473.CDS.738 or g.27473.CDS.2053 | -
fatty-acid--CoA ligase (ISO14) | ATP + CoA + Fatty acid (Iso-C14:0) <=> AMP + fa1coa,Iso-C14:0 CoA Isotetradecanoyl-CoA + Diphosphate | cytosol | - | g.27473.CDS.1729 or g.27473.CDS.2644 or g.27473.CDS.738 or g.27473.CDS.2053 | -
fatty-acid--CoA ligase (ISO15) | ATP + CoA + Fatty acid (Iso-C15:0) <=> AMP + fa3coa,Iso-C15:0 CoA Isopentadecanoyl-CoA + Diphosphate | cytosol | - | g.27473.CDS.1729 or g.27473.CDS.2644 or g.27473.CDS.738 or g.27473.CDS.2053 | -
fatty-acid--CoA ligase (ISO16) | ATP + CoA + Fatty acid (iso-C16:0) <=> AMP + fa6coa,Iso-C16:0 CoA Isohexadecanoyl-CoA + Diphosphate | cytosol | - | g.27473.CDS.1729 or g.27473.CDS.2644 or g.27473.CDS.738 or g.27473.CDS.2053 | -
fatty-acid--CoA ligase (ISO17) | ATP + CoA + Fatty acid (Iso-C17:0) <=> AMP + fa11coa, Iso-C17:0 CoA Isoheptadecanoyl-CoA + Diphosphate | cytosol | - | g.27473.CDS.1729 or g.27473.CDS.2644 or g.27473.CDS.738 or g.27473.CDS.2053 | -
beta-ketoacyl-ACP synthase | Acetyl-ACP + H+ + Malonyl-[acyl-carrier protein] => acyl carrier protein + Acetoacetyl-ACP + CO2 | cytosol | 2.3.1.-, 2.3.1.179, 2.3.1.180 | g.27473.CDS.1135 and g.27473.CDS.1963 | -
3-oxoacyl-[acyl-carrier-protein] reductase (n-C4:0) | Acetoacetyl-ACP + H+ + NADPH <=> (3R)-3-Hydroxyacyl-[acyl-carrier protein] + NADP+ | cytosol | 1.1.1.100 | g.27473.CDS.1940 | -
b-ketoacyl synthetase (n-C18:1), reversed | 8 CO2 + 9 CoA + 7 H2O + 15 NADP+ + octadecenoate (n-C18:1) => Acetyl-CoA + 22 H+ + 8 Malonyl-CoA + 15 NADPH | cytosol | - | - | -

Genes: g.27473.CDS.1940, g.27473.CDS.1135, g.27473.CDS.1963, g.27473.CDS.395, g.27473.CDS.1729, g.27473.CDS.2644, g.27473.CDS.738, g.27473.CDS.2053